Aminosugars metabolism in Acinetobacter baumannii strain 509173.8
Subsystem of iCN718 strain model 509173.8, a genome-scale metabolic model of Acinetobacter baumannii strain 509173.8. It holds 11 reactions and 9 genes.

reaction | equation | compartment | EC | gene rule | PMID
GF6PTA: Glutamine-fructose-6-phosphate transaminase | D-Fructose 6-phosphate + L-Glutamine => D-Glucosamine 6-phosphate + L-Glutamate | cytosol | 2.6.1.16 | ABAYE0089 | -
PGAMT: Phosphoglucosamine mutase | D-Glucosamine 1-phosphate <=> D-Glucosamine 6-phosphate | cytosol | 5.4.2.10 | ABAYE0167 | -
G1PACT: Glucosamine-1-phosphate N-acetyltransferase | Acetyl-CoA + D-Glucosamine 1-phosphate => N-Acetyl-D-glucosamine 1-phosphate + CoA + H+ | cytosol | 2.3.1.157, 2.3.1.4 | ABAYE0090 | -
UAGDP: UDP-N-acetylglucosamine diphosphorylase | N-Acetyl-D-glucosamine 1-phosphate + H+ + UTP C9H11N2O15P3 <=> Diphosphate + UDP-N-acetyl-D-glucosamine | cytosol | 2.7.7.23 | ABAYE0090 | -
UAG2EMA: UDP-N-acetyl-D-glucosamine 2-epimerase (Hydrolysis) | H2O + UDP-N-acetyl-D-glucosamine <=> N-Acetyl-D-mannosamine + H+ + UDP C9H11N2O12P2 | cytosol | 3.2.1.183, 5.1.3.14, 5.1.3.7 | ABAYE0969 | -
UAG2E: UDP-N-acetylglucosamine 2-epimerase | UDP-N-acetyl-D-glucosamine <=> UDP-N-acetyl-D-mannosamine | cytosol | 5.1.3.14 | ABAYE0969 | -
UACMAMO: UDP-N-acetyl-D-mannosamine oxidoreductase | H2O + 2 NAD+ + UDP-N-acetyl-D-mannosamine => 3 H+ + 2 NADH + UDP-N-acetyl-D-mannosaminouronate | cytosol | 1.1.1.336 | ABAYE3815 | -
UAGCVT: UDP-N-acetylglucosamine 1-carboxyvinyltransferase | Phosphoenolpyruvate + UDP-N-acetyl-D-glucosamine => Phosphate + UDP-N-acetyl-3-O-(1-carboxyvinyl)-D-glucosamine | cytosol | 2.5.1.7 | ABAYE3133 | -
UAPGR: UDP-N-acetylenolpyruvoylglucosamine reductase | H+ + NADPH + UDP-N-acetyl-3-O-(1-carboxyvinyl)-D-glucosamine => NADP+ + UDP-N-acetylmuramate | cytosol | 1.3.1.98 | ABAYE1526 | -
UAG4E: UDP N acetylglucosamine 4 epimerase | UDP-N-acetyl-D-glucosamine <=> UDP N acetyl D galactosamine C17H25N3O17P2 | cytosol | 5.1.3.2, 5.1.3.7 | ABAYE3814 | -
AHEXASE3: Beta-N-acetylhexosaminidase, cytosol | N,N'-diacetylchitobiose + H2O => 2 N-Acetyl-D-glucosamine | cytosol | 3.2.1.52 | ABAYE3272 | -

Genes: ABAYE0089, ABAYE0167, ABAYE0090, ABAYE0969, ABAYE3815, ABAYE3133, ABAYE1526, ABAYE3272, ABAYE3814